One subsystem of Path2Models BMID000000142188, a genome-scale metabolic model of Calothrix sp. PCC 7507: 10 reactions and 14 genes.
The model assigns no subsystems; reactions are grouped by the KEGG pathway of their KEGG reaction, so a group may be only a fragment of its pathway. Arrows are two-way because the pipeline did not curate directions.

- ATP + 5-phosphoribosyl diphosphate <-> diphosphate(3-) + 1-(5-phospho-D-ribosyl)-ATP in the intracellular. 1-(5-phospho-D-ribosyl)-ATP:diphosphate phospho-alpha-D-ribosyl-transferase (EC 2.4.2.17), encoded by Cal7507_0548 or Cal7507_4937.
- H(+) + diphosphate(3-) + 1-(5-phosphoribosyl)-5'-AMP <-> 1-(5-phospho-D-ribosyl)-ATP + H2O in the intracellular. Phosphoribosyl-ATP pyrophosphohydrolase (EC 3.6.1.31), encoded by Cal7507_4429.
- 3-(imidazol-4-yl)-2-oxopropyl phosphate(2-) + L-glutamate <-> L-histidinol phosphate(1-) + 2-oxoglutarate in the intracellular. 5-Amino-2-oxopentanoate:2-oxoglutarate aminotransferase (EC 2.6.1.9), encoded by Cal7507_0550 or Cal7507_4789.
- 3-(imidazol-4-yl)-2-oxopropyl phosphate(2-) + H2O <-> D-erythro-1-(imidazol-4-yl)glycerol 3-phosphate(2-) in the intracellular. D-erythro-1-(Imidazol-4-yl)glycerol 3-phosphate hydro-lyase (EC 4.2.1.19), encoded by Cal7507_2629.
- H(+) + D-erythro-1-(imidazol-4-yl)glycerol 3-phosphate(2-) + 5-amino-1-(5-phospho-D-ribosyl)imidazole-4-carboxamide(2-) + L-glutamate <-> 5-[(5-phospho-1-deoxy-D-ribulos-1-ylimino)methylamino]-1-(5-phospho-D-ribosyl)imidazole-4-carboxamide + L-glutamine zwitterion in the intracellular. R04558 (EC 2.4.2.-, 4.1.3.-), encoded by Cal7507_2662 or Cal7507_5347 or Cal7507_4110 or Cal7507_5348.
- 1-(5-phospho-D-ribosyl)-5-[(5-phospho-D-ribosylamino)methylideneamino]imidazole-4-carboxamide(4-) <-> 5-[(5-phospho-1-deoxy-D-ribulos-1-ylimino)methylamino]-1-(5-phospho-D-ribosyl)imidazole-4-carboxamide in the intracellular. N-(5'-Phospho-D-ribosylformimino)-5-amino-1- (5''-phospho-D-ribosyl)-4-imidazolecarboxamide ketol-isomerase (EC 5.3.1.16), encoded by Cal7507_1673.
- 1-(5-phospho-D-ribosyl)-5-[(5-phospho-D-ribosylamino)methylideneamino]imidazole-4-carboxamide(4-) <-> 1-(5-phosphoribosyl)-5'-AMP + H2O in the intracellular. 1-(5-phospho-D-ribosyl)-AMP 1,6-hydrolase (EC 3.5.4.19), encoded by Cal7507_4429.
- H2O + N-formyl-L-aspartate(2-) <-> formate + L-aspartate(1-) in the intracellular. N-Formyl-L-aspartate amidohydrolase (EC 3.5.1.15, 3.5.1.8), encoded by Cal7507_0678.
- H2O + L-histidinal + NAD(+) <-> 2 H(+) + NADH(2-) + L-histidine zwitterion in the intracellular. L-histidinal:NAD+ oxidoreductase (EC 1.1.1.23), encoded by Cal7507_3099 or Cal7507_4430.
- H(+) + NADH(2-) + L-histidinal <-> L-histidinol(1+) + NAD(+) in the intracellular. L-Histidinol:NAD+ oxidoreductase (EC 1.1.1.23), encoded by Cal7507_3099 or Cal7507_4430.

Genes: Cal7507_0548, Cal7507_4937, Cal7507_3099, Cal7507_4430, Cal7507_0550, Cal7507_4789, Cal7507_2629, Cal7507_1673, Cal7507_4429, Cal7507_2662, Cal7507_5347, Cal7507_4110, Cal7507_5348, Cal7507_0678

Subsystem: Histidine metabolism